One subsystem of 1126011.4 (emmamglass/PATHGENN), a genome-scale metabolic model of Listeria monocytogenes 07PF0776: 6 reactions and 5 genes.
The model file names no subsystems; reactions are grouped by the subsystem or pathway that their identifiers have in BiGG, VMH, KEGG or MetaCyc, so a group may be only a fragment of its pathway.
Identifiers like lmoi:VV02_16325 are KEGG genes, often of other species, which seem to stand in for this genome's matching genes.

reaction | equation | compartment | EC | gene rule | PMID
4-isopropenyl-7-methyloxepan-2-one lactonohydrolase | (4S,7R)-4-Isopropenyl-7-methyl-2-oxo-oxepanone + H2O => (3S)-6-Hydroxy-3-isopropenyl-heptanoate + H+ | cytosol | 3.1.1.83 | lmoi:VV02_16325 or brc:BCCGELA001_30945 or dsu:Dsui_1821 | -
Perillyl-alcohol:NAD+ oxidoreductase | Perillyl alcohol + NAD <=> Perillaldehyde + NADH + H+ | cytosol | 1.1.1.144 | ag:AAC25032 | -
limonene,NADPH:oxygen oxidoreductase | (+)-Limonene + NADPH + O2 + H+ => Limonene oxide + H2O + NADP | cytosol | 1.14.13.107 | mthn:4412656_02907 | -
(S)-limonene,NADH:oxygen oxidoreductase | NADH + O2 + H+ + Limonene => (4S)-Limonene-1,2-epoxide + H2O + NAD | cytosol | 1.14.13.107 | mthn:4412656_02907 | -
Limonene 1,2-Monooxygenase | NADH + O2 + H+ + (+)-Limonene => H2O + NAD + Limonene oxide | cytosol | 1.14.13.107 | mthn:4412656_02907 | -
(S)-limonene,NADPH:oxygen oxidoreductase | NADPH + O2 + H+ + Limonene => H2O + NADP + (4S)-Limonene-1,2-epoxide | cytosol | 1.14.13.107 | mthn:4412656_02907 | -

Subsystem: Limonene and pinene degradation